Transport in an organism or community that the file does not name (part 81 of 102)
Subsystem of modelKMX_Amylase (edkerk/pcSecYeastSpecies), a genome-scale metabolic model of an organism or community that the file does not name. It holds 21476 reactions and 269 genes.
The model file names no subsystems; reactions are grouped by the subsystem or pathway that their identifiers have in BiGG, VMH, KEGG or MetaCyc, so a group may be only a fragment of its pathway.

- H+ [cytoplasm] + L-citrulline [extracellular] => L-citrulline [cytoplasm] + H+ [extracellular]. antiport: H+ vs L-citrulline [e]<=>[c], encoded by KLMA_70001.
- ATP [cytoplasm] + H2O [cytoplasm] + L-glutamate [cytoplasm] => H+ [cytoplasm] + ADP [cytoplasm] + phosphate [cytoplasm] + L-glutamate [extracellular]. active diffusion: L-glutamate [c]=>[e], encoded by KLMA_20471.
- ATP [cytoplasm] + H2O [cytoplasm] + L-glutamate [extracellular] => H+ [cytoplasm] + ADP [cytoplasm] + phosphate [cytoplasm] + L-glutamate [cytoplasm]. active diffusion: L-glutamate [e]=>[c], encoded by KLMA_10655.
- ATP [cytoplasm] + H2O [cytoplasm] + L-glutamate [cytoplasm] => H+ [cytoplasm] + ADP [cytoplasm] + phosphate [cytoplasm] + L-glutamate [extracellular]. active diffusion: L-glutamate [c]=>[e], encoded by KLMA_10655.
- ATP [cytoplasm] + H2O [cytoplasm] + L-glutamate [extracellular] => H+ [cytoplasm] + ADP [cytoplasm] + phosphate [cytoplasm] + L-glutamate [cytoplasm]. active diffusion: L-glutamate [e]=>[c], encoded by KLMA_40244.
- ATP [cytoplasm] + H2O [cytoplasm] + L-glutamate [cytoplasm] => H+ [cytoplasm] + ADP [cytoplasm] + phosphate [cytoplasm] + L-glutamate [extracellular]. active diffusion: L-glutamate [c]=>[e], encoded by KLMA_40244.
- ATP [cytoplasm] + H2O [cytoplasm] + L-glutamate [extracellular] => H+ [cytoplasm] + ADP [cytoplasm] + phosphate [cytoplasm] + L-glutamate [cytoplasm]. active diffusion: L-glutamate [e]=>[c], encoded by KLMA_40245.
- ATP [cytoplasm] + H2O [cytoplasm] + L-glutamate [cytoplasm] => H+ [cytoplasm] + ADP [cytoplasm] + phosphate [cytoplasm] + L-glutamate [extracellular]. active diffusion: L-glutamate [c]=>[e], encoded by KLMA_40245.
- ATP [cytoplasm] + H2O [cytoplasm] + L-glutamate [extracellular] => H+ [cytoplasm] + ADP [cytoplasm] + phosphate [cytoplasm] + L-glutamate [cytoplasm]. active diffusion: L-glutamate [e]=>[c], encoded by KLMA_10653.
- ATP [cytoplasm] + H2O [cytoplasm] + L-glutamate [cytoplasm] => H+ [cytoplasm] + ADP [cytoplasm] + phosphate [cytoplasm] + L-glutamate [extracellular]. active diffusion: L-glutamate [c]=>[e], encoded by KLMA_10653.
- H+ [extracellular] + L-glutamate [extracellular] => H+ [cytoplasm] + L-glutamate [cytoplasm]. symport: H+, L-glutamate [e]=>[c], encoded by KLMA_50040.
- L-glutamate [cytoplasm] + H+ [extracellular] => H+ [cytoplasm] + L-glutamate [extracellular]. antiport: H+ vs L-glutamate [e]<=>[c], encoded by KLMA_80174.
- H+ [extracellular] + L-glutamate [extracellular] => H+ [cytoplasm] + L-glutamate [cytoplasm]. symport: H+, L-glutamate [e]=>[c], encoded by KLMA_10071.
- L-glutamate [cytoplasm] + H+ [extracellular] => H+ [cytoplasm] + L-glutamate [extracellular]. antiport: H+ vs L-glutamate [e]<=>[c], encoded by KLMA_10789.
- H+ [extracellular] + L-glutamate [extracellular] => H+ [cytoplasm] + L-glutamate [cytoplasm]. symport: H+, L-glutamate [e]=>[c], encoded by KLMA_80054.
- L-glutamate [cytoplasm] + H+ [extracellular] => H+ [cytoplasm] + L-glutamate [extracellular]. antiport: H+ vs L-glutamate [e]<=>[c], encoded by KLMA_20366.
- H+ [extracellular] + L-glutamate [extracellular] => H+ [cytoplasm] + L-glutamate [cytoplasm]. symport: H+, L-glutamate [e]=>[c], encoded by KLMA_10107.
- L-glutamate [cytoplasm] + H+ [extracellular] => H+ [cytoplasm] + L-glutamate [extracellular]. antiport: H+ vs L-glutamate [e]<=>[c], encoded by KLMA_30073.
- H+ [extracellular] + L-glutamate [extracellular] => H+ [cytoplasm] + L-glutamate [cytoplasm]. symport: H+, L-glutamate [e]=>[c], encoded by KLMA_30017.
- L-glutamate [cytoplasm] + H+ [extracellular] => H+ [cytoplasm] + L-glutamate [extracellular]. antiport: H+ vs L-glutamate [e]<=>[c], encoded by KLMA_80416.
- H+ [extracellular] + L-glutamate [extracellular] => H+ [cytoplasm] + L-glutamate [cytoplasm]. symport: H+, L-glutamate [e]=>[c], encoded by KLMA_60221.
- L-glutamate [cytoplasm] + H+ [extracellular] => H+ [cytoplasm] + L-glutamate [extracellular]. antiport: H+ vs L-glutamate [e]<=>[c], encoded by KLMA_50233.
- H+ [extracellular] + L-glutamate [extracellular] => H+ [cytoplasm] + L-glutamate [cytoplasm]. symport: H+, L-glutamate [e]=>[c], encoded by KLMA_50232.
- H+ [cytoplasm] + L-glutamate [cytoplasm] => H+ [extracellular] + L-glutamate [extracellular]. antiport: H+ vs L-glutamate [e]<=>[c], encoded by KLMA_80106.
- H+ [extracellular] + L-glutamate [extracellular] => H+ [cytoplasm] + L-glutamate [cytoplasm]. symport: H+, L-glutamate [e]=>[c], encoded by KLMA_30352.
- H+ [cytoplasm] + L-glutamate [cytoplasm] => H+ [extracellular] + L-glutamate [extracellular]. antiport: H+ vs L-glutamate [e]<=>[c], encoded by KLMA_30093.
- H+ [extracellular] + L-glutamate [extracellular] => H+ [cytoplasm] + L-glutamate [cytoplasm]. symport: H+, L-glutamate [e]=>[c], encoded by KLMA_50507.
- H+ [cytoplasm] + L-glutamate [cytoplasm] => H+ [extracellular] + L-glutamate [extracellular]. antiport: H+ vs L-glutamate [e]<=>[c], encoded by KLMA_20795.
- H+ [extracellular] + L-glutamate [extracellular] => H+ [cytoplasm] + L-glutamate [cytoplasm]. symport: H+, L-glutamate [e]=>[c], encoded by KLMA_10532.
- H+ [cytoplasm] + L-glutamate [cytoplasm] => H+ [extracellular] + L-glutamate [extracellular]. antiport: H+ vs L-glutamate [e]<=>[c], encoded by KLMA_20485.
- H+ [extracellular] + L-glutamate [extracellular] => H+ [cytoplasm] + L-glutamate [cytoplasm]. symport: H+, L-glutamate [e]=>[c], encoded by KLMA_70214.
- H+ [cytoplasm] + L-glutamate [cytoplasm] => H+ [extracellular] + L-glutamate [extracellular]. antiport: H+ vs L-glutamate [e]<=>[c], encoded by KLMA_50233.
- H+ [extracellular] + L-glutamate [extracellular] => H+ [cytoplasm] + L-glutamate [cytoplasm]. symport: H+, L-glutamate [e]=>[c], encoded by KLMA_10102.
- H+ [cytoplasm] + L-glutamate [cytoplasm] => H+ [extracellular] + L-glutamate [extracellular]. antiport: H+ vs L-glutamate [e]<=>[c], encoded by KLMA_40096.
- H+ [extracellular] + L-glutamate [extracellular] => H+ [cytoplasm] + L-glutamate [cytoplasm]. symport: H+, L-glutamate [e]=>[c], encoded by KLMA_70152.
- H+ [cytoplasm] + L-glutamate [cytoplasm] => H+ [extracellular] + L-glutamate [extracellular]. antiport: H+ vs L-glutamate [e]<=>[c], encoded by KLMA_20544.
- H+ [extracellular] + L-glutamate [extracellular] => H+ [cytoplasm] + L-glutamate [cytoplasm]. symport: H+, L-glutamate [e]=>[c], encoded by KLMA_80122.
- H+ [cytoplasm] + L-glutamate [cytoplasm] => H+ [extracellular] + L-glutamate [extracellular]. antiport: H+ vs L-glutamate [e]<=>[c], encoded by KLMA_20151.
- H+ [extracellular] + L-glutamate [extracellular] => H+ [cytoplasm] + L-glutamate [cytoplasm]. symport: H+, L-glutamate [e]=>[c], encoded by KLMA_40123.
- H+ [cytoplasm] + L-glutamate [cytoplasm] => H+ [extracellular] + L-glutamate [extracellular]. antiport: H+ vs L-glutamate [e]<=>[c], encoded by KLMA_40084.
- H+ [extracellular] + L-glutamate [extracellular] => H+ [cytoplasm] + L-glutamate [cytoplasm]. symport: H+, L-glutamate [e]=>[c], encoded by KLMA_10106.
- H+ [cytoplasm] + L-glutamate [cytoplasm] => H+ [extracellular] + L-glutamate [extracellular]. antiport: H+ vs L-glutamate [e]<=>[c], encoded by KLMA_50139.
- H+ [extracellular] + L-glutamate [extracellular] => H+ [cytoplasm] + L-glutamate [cytoplasm]. symport: H+, L-glutamate [e]=>[c], encoded by KLMA_60074.
- H+ [cytoplasm] + L-glutamate [cytoplasm] => H+ [extracellular] + L-glutamate [extracellular]. antiport: H+ vs L-glutamate [e]<=>[c], encoded by KLMA_70354.
- H+ [extracellular] + L-glutamate [extracellular] => H+ [cytoplasm] + L-glutamate [cytoplasm]. symport: H+, L-glutamate [e]=>[c], encoded by KLMA_10394.
- H+ [cytoplasm] + L-glutamate [cytoplasm] => H+ [extracellular] + L-glutamate [extracellular]. antiport: H+ vs L-glutamate [e]<=>[c], encoded by KLMA_80174.
- H+ [cytoplasm] + L-glutamate [extracellular] => L-glutamate [cytoplasm] + H+ [extracellular]. antiport: H+ vs L-glutamate [e]<=>[c], encoded by KLMA_80174.
- H+ [cytoplasm] + L-glutamate [cytoplasm] => H+ [extracellular] + L-glutamate [extracellular]. antiport: H+ vs L-glutamate [e]<=>[c], encoded by KLMA_10789.
- H+ [cytoplasm] + L-glutamate [extracellular] => L-glutamate [cytoplasm] + H+ [extracellular]. antiport: H+ vs L-glutamate [e]<=>[c], encoded by KLMA_10789.
- H+ [cytoplasm] + L-glutamate [cytoplasm] => H+ [extracellular] + L-glutamate [extracellular]. antiport: H+ vs L-glutamate [e]<=>[c], encoded by KLMA_80071.
- H+ [cytoplasm] + L-glutamate [extracellular] => L-glutamate [cytoplasm] + H+ [extracellular]. antiport: H+ vs L-glutamate [e]<=>[c], encoded by KLMA_20366.
- H+ [cytoplasm] + L-glutamate [cytoplasm] => H+ [extracellular] + L-glutamate [extracellular]. antiport: H+ vs L-glutamate [e]<=>[c], encoded by KLMA_10009.
- H+ [cytoplasm] + L-glutamate [extracellular] => L-glutamate [cytoplasm] + H+ [extracellular]. antiport: H+ vs L-glutamate [e]<=>[c], encoded by KLMA_30073.
- H+ [cytoplasm] + L-glutamate [cytoplasm] => H+ [extracellular] + L-glutamate [extracellular]. antiport: H+ vs L-glutamate [e]<=>[c], encoded by KLMA_30001.
- H+ [cytoplasm] + L-glutamate [extracellular] => L-glutamate [cytoplasm] + H+ [extracellular]. antiport: H+ vs L-glutamate [e]<=>[c], encoded by KLMA_80416.
- H+ [cytoplasm] + L-glutamate [cytoplasm] => H+ [extracellular] + L-glutamate [extracellular]. antiport: H+ vs L-glutamate [e]<=>[c], encoded by KLMA_50001.
- H+ [cytoplasm] + L-glutamate [extracellular] => L-glutamate [cytoplasm] + H+ [extracellular]. antiport: H+ vs L-glutamate [e]<=>[c], encoded by KLMA_50233.
- H+ [cytoplasm] + L-glutamate [cytoplasm] => H+ [extracellular] + L-glutamate [extracellular]. antiport: H+ vs L-glutamate [e]<=>[c], encoded by KLMA_60558.
- H+ [extracellular] + L-glutamate [extracellular] => H+ [cytoplasm] + L-glutamate [cytoplasm]. antiport: H+ vs L-glutamate [e]<=>[c], encoded by KLMA_80106.
- H+ [cytoplasm] + L-glutamate [cytoplasm] => H+ [extracellular] + L-glutamate [extracellular]. antiport: H+ vs L-glutamate [e]<=>[c], encoded by KLMA_70001.
- H+ [extracellular] + L-glutamate [extracellular] => H+ [cytoplasm] + L-glutamate [cytoplasm]. antiport: H+ vs L-glutamate [e]<=>[c], encoded by KLMA_30093.
- L-glutamate [cytoplasm] + L-cysteine [extracellular] => L-cysteine [cytoplasm] + L-glutamate [extracellular]. antiport: L-cysteine vs L-glutamate [e]<=>[c], encoded by KLMA_20366.
- H+ [cytoplasm] + L-cysteine [cytoplasm] => H+ [extracellular] + L-cysteine [extracellular]. symport: H+, L-cysteine [e]<=>[c], encoded by KLMA_10475.
- H+ [extracellular] + L-cysteine [extracellular] => H+ [cytoplasm] + L-cysteine [cytoplasm]. symport: H+, L-cysteine [e]<=>[c], encoded by KLMA_10475.
- H+ [cytoplasm] + L-cysteine [cytoplasm] => H+ [extracellular] + L-cysteine [extracellular]. symport: H+, L-cysteine [e]<=>[c], encoded by KLMA_50278.
- H+ [extracellular] + L-cysteine [extracellular] => H+ [cytoplasm] + L-cysteine [cytoplasm]. symport: H+, L-cysteine [e]<=>[c], encoded by KLMA_50278.
- H+ [cytoplasm] + L-cysteine [cytoplasm] => H+ [extracellular] + L-cysteine [extracellular]. symport: H+, L-cysteine [e]<=>[c], encoded by KLMA_10831.
- H+ [extracellular] + L-cysteine [extracellular] => H+ [cytoplasm] + L-cysteine [cytoplasm]. symport: H+, L-cysteine [e]<=>[c], encoded by KLMA_10831.
- H+ [cytoplasm] + L-cysteine [cytoplasm] => H+ [extracellular] + L-cysteine [extracellular]. symport: H+, L-cysteine [e]<=>[c], encoded by KLMA_40019.
- H+ [extracellular] + L-cysteine [extracellular] => H+ [cytoplasm] + L-cysteine [cytoplasm]. symport: H+, L-cysteine [e]<=>[c], encoded by KLMA_40019.
- H+ [cytoplasm] + L-cysteine [cytoplasm] => H+ [extracellular] + L-cysteine [extracellular]. symport: H+, L-cysteine [e]<=>[c], encoded by KLMA_10635.
- H+ [extracellular] + L-cysteine [extracellular] => H+ [cytoplasm] + L-cysteine [cytoplasm]. symport: H+, L-cysteine [e]<=>[c], encoded by KLMA_10635.
- H+ [cytoplasm] + L-cysteine [cytoplasm] => H+ [extracellular] + L-cysteine [extracellular]. symport: H+, L-cysteine [e]<=>[c], encoded by KLMA_60414.
- H+ [extracellular] + L-cysteine [extracellular] => H+ [cytoplasm] + L-cysteine [cytoplasm]. symport: H+, L-cysteine [e]<=>[c], encoded by KLMA_60414.
- H+ [cytoplasm] + L-cysteine [cytoplasm] => H+ [extracellular] + L-cysteine [extracellular]. symport: H+, L-cysteine [e]<=>[c], encoded by KLMA_10370.
- H+ [extracellular] + L-cysteine [extracellular] => H+ [cytoplasm] + L-cysteine [cytoplasm]. symport: H+, L-cysteine [e]<=>[c], encoded by KLMA_10370.
- H+ [cytoplasm] + L-cysteine [cytoplasm] => H+ [extracellular] + L-cysteine [extracellular]. symport: H+, L-cysteine [e]<=>[c], encoded by KLMA_20826.
- H+ [extracellular] + L-cysteine [extracellular] => H+ [cytoplasm] + L-cysteine [cytoplasm]. symport: H+, L-cysteine [e]<=>[c], encoded by KLMA_20826.
- H+ [cytoplasm] + L-cysteine [cytoplasm] => H+ [extracellular] + L-cysteine [extracellular]. symport: H+, L-cysteine [e]<=>[c], encoded by KLMA_20284.
- H+ [extracellular] + L-cysteine [extracellular] => H+ [cytoplasm] + L-cysteine [cytoplasm]. symport: H+, L-cysteine [e]<=>[c], encoded by KLMA_20284.
- H+ [cytoplasm] + L-cysteine [cytoplasm] => H+ [extracellular] + L-cysteine [extracellular]. symport: H+, L-cysteine [e]<=>[c], encoded by KLMA_40006.
- H+ [extracellular] + L-cysteine [extracellular] => H+ [cytoplasm] + L-cysteine [cytoplasm]. symport: H+, L-cysteine [e]<=>[c], encoded by KLMA_40006.
- H+ [cytoplasm] + L-cysteine [cytoplasm] => H+ [extracellular] + L-cysteine [extracellular]. symport: H+, L-cysteine [e]<=>[c], encoded by KLMA_50121.
- H+ [extracellular] + L-cysteine [extracellular] => H+ [cytoplasm] + L-cysteine [cytoplasm]. symport: H+, L-cysteine [e]<=>[c], encoded by KLMA_50121.
- H+ [cytoplasm] + L-cysteine [cytoplasm] => H+ [extracellular] + L-cysteine [extracellular]. symport: H+, L-cysteine [e]<=>[c], encoded by KLMA_50332.
- H+ [extracellular] + L-cysteine [extracellular] => H+ [cytoplasm] + L-cysteine [cytoplasm]. symport: H+, L-cysteine [e]<=>[c], encoded by KLMA_50332.
- H+ [cytoplasm] + L-cysteine [cytoplasm] => H+ [extracellular] + L-cysteine [extracellular]. symport: H+, L-cysteine [e]<=>[c], encoded by KLMA_80074.
- H+ [extracellular] + L-cysteine [extracellular] => H+ [cytoplasm] + L-cysteine [cytoplasm]. symport: H+, L-cysteine [e]<=>[c], encoded by KLMA_80074.
- L-cysteine [cytoplasm] + L-glutamate [extracellular] => L-glutamate [cytoplasm] + L-cysteine [extracellular]. antiport: L-cysteine vs L-glutamate [e]<=>[c], encoded by KLMA_20366.
- H+ [extracellular] + L-cysteine [extracellular] => H+ [cytoplasm] + L-cysteine [cytoplasm]. symport: H+, L-cysteine [e]=>[c], encoded by KLMA_50040.
- L-cysteine [cytoplasm] + L-glutamate [extracellular] => L-glutamate [cytoplasm] + L-cysteine [extracellular]. antiport: L-cysteine vs L-glutamate [e]<=>[c], encoded by KLMA_30073.
- H+ [extracellular] + L-cysteine [extracellular] => H+ [cytoplasm] + L-cysteine [cytoplasm]. symport: H+, L-cysteine [e]=>[c], encoded by KLMA_20833.
- L-cysteine [cytoplasm] + L-glutamate [extracellular] => L-glutamate [cytoplasm] + L-cysteine [extracellular]. antiport: L-cysteine vs L-glutamate [e]<=>[c], encoded by KLMA_80416.
- H+ [extracellular] + L-cysteine [extracellular] => H+ [cytoplasm] + L-cysteine [cytoplasm]. symport: H+, L-cysteine [e]=>[c], encoded by KLMA_50637.
- L-cysteine [cytoplasm] => L-cysteine [mitochondrion]. L-cysteine transporting into mitochondrion, no gene assigned.
- H+ [extracellular] + L-cysteine [extracellular] => H+ [cytoplasm] + L-cysteine [cytoplasm]. symport: H+, L-cysteine [e]=>[c], encoded by KLMA_10106.
- H+ [extracellular] + L-cysteine [extracellular] => H+ [cytoplasm] + L-cysteine [cytoplasm]. symport: H+, L-cysteine [e]=>[c], encoded by KLMA_60074.
- H+ [extracellular] + L-cysteine [extracellular] => H+ [cytoplasm] + L-cysteine [cytoplasm]. symport: H+, L-cysteine [e]=>[c], encoded by KLMA_10394.
- H+ [extracellular] + L-cysteine [extracellular] => H+ [cytoplasm] + L-cysteine [cytoplasm]. symport: H+, L-cysteine [e]=>[c], encoded by KLMA_10071.
- H+ [extracellular] + L-cysteine [extracellular] => H+ [cytoplasm] + L-cysteine [cytoplasm]. symport: H+, L-cysteine [e]=>[c], encoded by KLMA_80054.
- H+ [extracellular] + L-cysteine [extracellular] => H+ [cytoplasm] + L-cysteine [cytoplasm]. symport: H+, L-cysteine [e]=>[c], encoded by KLMA_30509.
- H+ [extracellular] + L-cysteine [extracellular] => H+ [cytoplasm] + L-cysteine [cytoplasm]. symport: H+, L-cysteine [e]=>[c], encoded by KLMA_10107.
- H+ [extracellular] + L-cysteine [extracellular] => H+ [cytoplasm] + L-cysteine [cytoplasm]. symport: H+, L-cysteine [e]=>[c], encoded by KLMA_30073.
- H+ [extracellular] + L-cysteine [extracellular] => H+ [cytoplasm] + L-cysteine [cytoplasm]. symport: H+, L-cysteine [e]=>[c], encoded by KLMA_70214.
- H+ [extracellular] + L-cysteine [extracellular] => H+ [cytoplasm] + L-cysteine [cytoplasm]. symport: H+, L-cysteine [e]=>[c], encoded by KLMA_80416.
- H+ [extracellular] + L-cysteine [extracellular] => H+ [cytoplasm] + L-cysteine [cytoplasm]. symport: H+, L-cysteine [e]=>[c], encoded by KLMA_30017.
- H+ [extracellular] + L-cysteine [extracellular] => H+ [cytoplasm] + L-cysteine [cytoplasm]. symport: H+, L-cysteine [e]=>[c], encoded by KLMA_60221.
- H+ [extracellular] + L-cysteine [extracellular] => H+ [cytoplasm] + L-cysteine [cytoplasm]. symport: H+, L-cysteine [e]=>[c], encoded by KLMA_50232.
- H+ [extracellular] + L-cysteine [extracellular] => H+ [cytoplasm] + L-cysteine [cytoplasm]. symport: H+, L-cysteine [e]=>[c], encoded by KLMA_30352.
- H+ [extracellular] + L-cysteine [extracellular] => H+ [cytoplasm] + L-cysteine [cytoplasm]. symport: H+, L-cysteine [e]=>[c], encoded by KLMA_50507.
- H+ [extracellular] + L-cysteine [extracellular] => H+ [cytoplasm] + L-cysteine [cytoplasm]. symport: H+, L-cysteine [e]=>[c], encoded by KLMA_10532.
- H+ [extracellular] + L-cysteine [extracellular] => H+ [cytoplasm] + L-cysteine [cytoplasm]. symport: H+, L-cysteine [e]=>[c], encoded by KLMA_10386.
- H+ [extracellular] + L-cysteine [extracellular] => H+ [cytoplasm] + L-cysteine [cytoplasm]. symport: H+, L-cysteine [e]=>[c], encoded by KLMA_70384.
- H+ [extracellular] + L-cysteine [extracellular] => H+ [cytoplasm] + L-cysteine [cytoplasm]. symport: H+, L-cysteine [e]=>[c], encoded by KLMA_80006.
- H+ [extracellular] + L-cysteine [extracellular] => H+ [cytoplasm] + L-cysteine [cytoplasm]. symport: H+, L-cysteine [e]=>[c], encoded by KLMA_10102.
- H+ [extracellular] + L-cysteine [extracellular] => H+ [cytoplasm] + L-cysteine [cytoplasm]. symport: H+, L-cysteine [e]=>[c], encoded by KLMA_80007.
- H+ [extracellular] + L-cysteine [extracellular] => H+ [cytoplasm] + L-cysteine [cytoplasm]. symport: H+, L-cysteine [e]=>[c], encoded by KLMA_60557.
- H+ [extracellular] + L-cysteine [extracellular] => H+ [cytoplasm] + L-cysteine [cytoplasm]. symport: H+, L-cysteine [e]=>[c], encoded by KLMA_70424.
- H+ [extracellular] + L-cysteine [extracellular] => H+ [cytoplasm] + L-cysteine [cytoplasm]. symport: H+, L-cysteine [e]=>[c], encoded by KLMA_80233.
- H+ [extracellular] + L-cysteine [extracellular] => H+ [cytoplasm] + L-cysteine [cytoplasm]. symport: H+, L-cysteine [e]=>[c], encoded by KLMA_70152.
- H+ [extracellular] + L-cysteine [extracellular] => H+ [cytoplasm] + L-cysteine [cytoplasm]. symport: H+, L-cysteine [e]=>[c], encoded by KLMA_80122.
- H+ [extracellular] + L-cysteine [extracellular] => H+ [cytoplasm] + L-cysteine [cytoplasm]. symport: H+, L-cysteine [e]=>[c], encoded by KLMA_40123.
- H+ [extracellular] + L-cysteine [extracellular] => H+ [cytoplasm] + L-cysteine [cytoplasm]. symport: H+, L-cysteine [e]=>[c], encoded by KLMA_10005.
- L-glutamate [cytoplasm] + L-cysteine [extracellular] => L-cysteine [cytoplasm] + L-glutamate [extracellular]. antiport: L-cysteine vs L-glutamate [e]<=>[c], encoded by KLMA_30073.
- H+ [extracellular] + L-glutamate [extracellular] => H+ [cytoplasm] + L-glutamate [cytoplasm]. antiport: H+ vs L-glutamate [e]<=>[c], encoded by KLMA_20795.
- L-glutamate [cytoplasm] + L-cysteine [extracellular] => L-cysteine [cytoplasm] + L-glutamate [extracellular]. antiport: L-cysteine vs L-glutamate [e]<=>[c], encoded by KLMA_80416.
- H+ [extracellular] + L-glutamate [extracellular] => H+ [cytoplasm] + L-glutamate [cytoplasm]. antiport: H+ vs L-glutamate [e]<=>[c], encoded by KLMA_20485.
- L-glutamate [cytoplasm] => L-glutamate [extracellular]. diffusion: L-glutamate [c]=>[e], encoded by KLMA_40152.
- H+ [extracellular] + L-glutamate [extracellular] => H+ [cytoplasm] + L-glutamate [cytoplasm]. antiport: H+ vs L-glutamate [e]<=>[c], encoded by KLMA_50233.
- L-glutamate [cytoplasm] => L-glutamate [extracellular]. diffusion: L-glutamate [c]=>[e], encoded by KLMA_10689.
- H+ [extracellular] + L-glutamate [extracellular] => H+ [cytoplasm] + L-glutamate [cytoplasm]. antiport: H+ vs L-glutamate [e]<=>[c], encoded by KLMA_40096.
- L-glutamate [cytoplasm] => L-glutamate [extracellular]. diffusion: L-glutamate [c]=>[e], encoded by KLMA_50112.
- H+ [extracellular] + L-glutamate [extracellular] => H+ [cytoplasm] + L-glutamate [cytoplasm]. antiport: H+ vs L-glutamate [e]<=>[c], encoded by KLMA_20544.
- L-glutamate [cytoplasm] => L-glutamate [extracellular]. diffusion: L-glutamate [c]=>[e], encoded by KLMA_70218.
- H+ [extracellular] + L-glutamate [extracellular] => H+ [cytoplasm] + L-glutamate [cytoplasm]. antiport: H+ vs L-glutamate [e]<=>[c], encoded by KLMA_20151.
- L-glutamate [cytoplasm] => L-glutamate [extracellular]. diffusion: L-glutamate [c]=>[e], encoded by KLMA_10527.
- H+ [extracellular] + L-glutamate [extracellular] => H+ [cytoplasm] + L-glutamate [cytoplasm]. antiport: H+ vs L-glutamate [e]<=>[c], encoded by KLMA_40084.
- L-glutamate [cytoplasm] => L-glutamate [extracellular]. diffusion: L-glutamate [c]=>[e], encoded by KLMA_80235.
- H+ [extracellular] + L-glutamate [extracellular] => H+ [cytoplasm] + L-glutamate [cytoplasm]. antiport: H+ vs L-glutamate [e]<=>[c], encoded by KLMA_50139.
- L-glutamate [cytoplasm] => L-glutamate [extracellular]. diffusion: L-glutamate [e]<=>[c], encoded by KLMA_20691.
- H+ [extracellular] + L-glutamate [extracellular] => H+ [cytoplasm] + L-glutamate [cytoplasm]. antiport: H+ vs L-glutamate [e]<=>[c], encoded by KLMA_70354.
- L-glutamate [cytoplasm] => L-glutamate [extracellular]. diffusion: L-glutamate [e]<=>[c], encoded by KLMA_60040.
- H+ [extracellular] + L-glutamate [extracellular] => H+ [cytoplasm] + L-glutamate [cytoplasm]. antiport: H+ vs L-glutamate [e]<=>[c], encoded by KLMA_80174.
- L-glutamate [cytoplasm] => L-glutamate [extracellular]. diffusion: L-glutamate [e]<=>[c], encoded by KLMA_20459.
- H+ [extracellular] + L-glutamate [extracellular] => H+ [cytoplasm] + L-glutamate [cytoplasm]. antiport: H+ vs L-glutamate [e]<=>[c], encoded by KLMA_10789.
- L-glutamate [cytoplasm] => L-glutamate [extracellular]. diffusion: L-glutamate [e]<=>[c], encoded by KLMA_80367.
- H+ [extracellular] + L-glutamate [extracellular] => H+ [cytoplasm] + L-glutamate [cytoplasm]. antiport: H+ vs L-glutamate [e]<=>[c], encoded by KLMA_80071.
- L-glutamate [cytoplasm] => L-glutamate [extracellular]. diffusion: L-glutamate [e]<=>[c], encoded by KLMA_50592.
- H+ [extracellular] + L-glutamate [extracellular] => H+ [cytoplasm] + L-glutamate [cytoplasm]. antiport: H+ vs L-glutamate [e]<=>[c], encoded by KLMA_10009.
- L-glutamate [cytoplasm] => L-glutamate [extracellular]. diffusion: L-glutamate [e]<=>[c], encoded by KLMA_10712.
- H+ [extracellular] + L-glutamate [extracellular] => H+ [cytoplasm] + L-glutamate [cytoplasm]. antiport: H+ vs L-glutamate [e]<=>[c], encoded by KLMA_30001.
- L-glutamate [cytoplasm] => L-glutamate [extracellular]. diffusion: L-glutamate [e]<=>[c], encoded by KLMA_50274.
- H+ [extracellular] + L-glutamate [extracellular] => H+ [cytoplasm] + L-glutamate [cytoplasm]. antiport: H+ vs L-glutamate [e]<=>[c], encoded by KLMA_50001.
- L-glutamate [cytoplasm] => L-glutamate [mitochondrion]. diffusion: L-glutamate [m]<=>[c], encoded by KLMA_60040.
- L-glutamate [mitochondrion] => L-glutamate [cytoplasm]. diffusion: L-glutamate [m]<=>[c], encoded by KLMA_60040.
- L-glutamate [mitochondrion] => L-glutamate [cytoplasm]. diffusion: L-glutamate [m]=>[c], encoded by KLMA_30208.
- H+ [extracellular] + L-glutamate [extracellular] => H+ [cytoplasm] + L-glutamate [cytoplasm]. antiport: H+ vs L-glutamate [e]<=>[c], encoded by KLMA_60558.
- H+ [extracellular] + L-glutamate [extracellular] => H+ [cytoplasm] + L-glutamate [cytoplasm]. antiport: H+ vs L-glutamate [e]<=>[c], encoded by KLMA_70001.
- L-glutamate [extracellular] => L-glutamate [cytoplasm]. diffusion: L-glutamate [e]<=>[c], encoded by KLMA_20691.
- L-glutamate [extracellular] => L-glutamate [cytoplasm]. diffusion: L-glutamate [e]<=>[c], encoded by KLMA_60040.
- L-glutamate [extracellular] => L-glutamate [cytoplasm]. diffusion: L-glutamate [e]<=>[c], encoded by KLMA_20459.
- L-glutamate [extracellular] => L-glutamate [cytoplasm]. diffusion: L-glutamate [e]<=>[c], encoded by KLMA_80367.
- L-glutamate [extracellular] => L-glutamate [cytoplasm]. diffusion: L-glutamate [e]<=>[c], encoded by KLMA_50592.
- L-glutamate [extracellular] => L-glutamate [cytoplasm]. diffusion: L-glutamate [e]<=>[c], encoded by KLMA_10712.
- L-glutamate [extracellular] => L-glutamate [cytoplasm]. diffusion: L-glutamate [e]<=>[c], encoded by KLMA_50274.
- ATP [cytoplasm] + H2O [cytoplasm] + L-glutamine [cytoplasm] => H+ [cytoplasm] + ADP [cytoplasm] + phosphate [cytoplasm] + L-glutamine [extracellular]. active diffusion: L-glutamine [c]=>[e], encoded by KLMA_20471.
- ATP [cytoplasm] + H2O [cytoplasm] + L-glutamine [extracellular] => H+ [cytoplasm] + ADP [cytoplasm] + phosphate [cytoplasm] + L-glutamine [cytoplasm]. active diffusion: L-glutamine [e]=>[c], encoded by KLMA_10655.
- ATP [cytoplasm] + H2O [cytoplasm] + L-glutamine [cytoplasm] => H+ [cytoplasm] + ADP [cytoplasm] + phosphate [cytoplasm] + L-glutamine [extracellular]. active diffusion: L-glutamine [c]=>[e], encoded by KLMA_10655.
- ATP [cytoplasm] + H2O [cytoplasm] + L-glutamine [extracellular] => H+ [cytoplasm] + ADP [cytoplasm] + phosphate [cytoplasm] + L-glutamine [cytoplasm]. active diffusion: L-glutamine [e]=>[c], encoded by KLMA_40244.
- ATP [cytoplasm] + H2O [cytoplasm] + L-glutamine [cytoplasm] => H+ [cytoplasm] + ADP [cytoplasm] + phosphate [cytoplasm] + L-glutamine [extracellular]. active diffusion: L-glutamine [c]=>[e], encoded by KLMA_40244.
- ATP [cytoplasm] + H2O [cytoplasm] + L-glutamine [extracellular] => H+ [cytoplasm] + ADP [cytoplasm] + phosphate [cytoplasm] + L-glutamine [cytoplasm]. active diffusion: L-glutamine [e]=>[c], encoded by KLMA_40245.
- ATP [cytoplasm] + H2O [cytoplasm] + L-glutamine [cytoplasm] => H+ [cytoplasm] + ADP [cytoplasm] + phosphate [cytoplasm] + L-glutamine [extracellular]. active diffusion: L-glutamine [c]=>[e], encoded by KLMA_40245.
- ATP [cytoplasm] + H2O [cytoplasm] + L-glutamine [extracellular] => H+ [cytoplasm] + ADP [cytoplasm] + phosphate [cytoplasm] + L-glutamine [cytoplasm]. active diffusion: L-glutamine [e]=>[c], encoded by KLMA_10653.
- ATP [cytoplasm] + H2O [cytoplasm] + L-glutamine [cytoplasm] => H+ [cytoplasm] + ADP [cytoplasm] + phosphate [cytoplasm] + L-glutamine [extracellular]. active diffusion: L-glutamine [c]=>[e], encoded by KLMA_10653.
- H+ [extracellular] + L-glutamine [extracellular] => H+ [cytoplasm] + L-glutamine [cytoplasm]. symport: H+, L-glutamine [e]=>[c], encoded by KLMA_50040.
- L-glutamine [cytoplasm] + H+ [extracellular] => H+ [cytoplasm] + L-glutamine [extracellular]. antiport: H+ vs L-glutamine [e]<=>[c], encoded by KLMA_30001.
- H+ [extracellular] + L-glutamine [extracellular] => H+ [cytoplasm] + L-glutamine [cytoplasm]. symport: H+, L-glutamine [e]=>[c], encoded by KLMA_10005.
- L-glutamine [cytoplasm] + H+ [extracellular] => H+ [cytoplasm] + L-glutamine [extracellular]. antiport: H+ vs L-glutamine [e]<=>[c], encoded by KLMA_50001.
- H+ [extracellular] + L-glutamine [extracellular] => H+ [cytoplasm] + L-glutamine [cytoplasm]. symport: H+, L-glutamine [e]=>[c], encoded by KLMA_20833.
- L-glutamine [cytoplasm] + H+ [extracellular] => H+ [cytoplasm] + L-glutamine [extracellular]. antiport: H+ vs L-glutamine [e]<=>[c], encoded by KLMA_60558.
- H+ [extracellular] + L-glutamine [extracellular] => H+ [cytoplasm] + L-glutamine [cytoplasm]. symport: H+, L-glutamine [e]=>[c], encoded by KLMA_50637.
- L-glutamine [cytoplasm] + H+ [extracellular] => H+ [cytoplasm] + L-glutamine [extracellular]. antiport: H+ vs L-glutamine [e]<=>[c], encoded by KLMA_70001.
- H+ [extracellular] + L-glutamine [extracellular] => H+ [cytoplasm] + L-glutamine [cytoplasm]. symport: H+, L-glutamine [e]=>[c], encoded by KLMA_10106.
- L-glutamine [cytoplasm] + H+ [extracellular] => H+ [cytoplasm] + L-glutamine [extracellular]. antiport: H+ vs L-glutamine [e]<=>[c], encoded by KLMA_20366.
- H+ [extracellular] + L-glutamine [extracellular] => H+ [cytoplasm] + L-glutamine [cytoplasm]. symport: H+, L-glutamine [e]=>[c], encoded by KLMA_60074.
- L-glutamine [cytoplasm] + H+ [extracellular] => H+ [cytoplasm] + L-glutamine [extracellular]. antiport: H+ vs L-glutamine [e]<=>[c], encoded by KLMA_30073.
- H+ [extracellular] + L-glutamine [extracellular] => H+ [cytoplasm] + L-glutamine [cytoplasm]. symport: H+, L-glutamine [e]=>[c], encoded by KLMA_10394.
- L-glutamine [cytoplasm] + H+ [extracellular] => H+ [cytoplasm] + L-glutamine [extracellular]. antiport: H+ vs L-glutamine [e]<=>[c], encoded by KLMA_80416.
- H+ [extracellular] + L-glutamine [extracellular] => H+ [cytoplasm] + L-glutamine [cytoplasm]. symport: H+, L-glutamine [e]=>[c], encoded by KLMA_10071.
- L-glutamine [cytoplasm] + H+ [extracellular] => H+ [cytoplasm] + L-glutamine [extracellular]. antiport: H+ vs L-glutamine [e]<=>[c], encoded by KLMA_50233.
- H+ [extracellular] + L-glutamine [extracellular] => H+ [cytoplasm] + L-glutamine [cytoplasm]. symport: H+, L-glutamine [e]=>[c], encoded by KLMA_80054.
- L-glutamine [cytoplasm] + H+ [extracellular] => H+ [cytoplasm] + L-glutamine [extracellular]. antiport: H+ vs L-glutamine [e]<=>[c], encoded by KLMA_50232.
- H+ [extracellular] + L-glutamine [extracellular] => H+ [cytoplasm] + L-glutamine [cytoplasm]. symport: H+, L-glutamine [e]=>[c], encoded by KLMA_30509.
- L-glutamine [cytoplasm] + H+ [extracellular] => H+ [cytoplasm] + L-glutamine [extracellular]. antiport: H+ vs L-glutamine [e]<=>[c], encoded by KLMA_10532.
- H+ [extracellular] + L-glutamine [extracellular] => H+ [cytoplasm] + L-glutamine [cytoplasm]. symport: H+, L-glutamine [e]=>[c], encoded by KLMA_10107.
- L-glutamine [cytoplasm] + H+ [extracellular] => H+ [cytoplasm] + L-glutamine [extracellular]. antiport: H+ vs L-glutamine [e]<=>[c], encoded by KLMA_80174.
- H+ [extracellular] + L-glutamine [extracellular] => H+ [cytoplasm] + L-glutamine [cytoplasm]. symport: H+, L-glutamine [e]=>[c], encoded by KLMA_70214.
- L-glutamine [cytoplasm] + H+ [extracellular] => H+ [cytoplasm] + L-glutamine [extracellular]. antiport: H+ vs L-glutamine [e]<=>[c], encoded by KLMA_40096.
- H+ [extracellular] + L-glutamine [extracellular] => H+ [cytoplasm] + L-glutamine [cytoplasm]. symport: H+, L-glutamine [e]=>[c], encoded by KLMA_30073.
- L-glutamine [cytoplasm] + H+ [extracellular] => H+ [cytoplasm] + L-glutamine [extracellular]. antiport: H+ vs L-glutamine [e]<=>[c], encoded by KLMA_20544.
- H+ [extracellular] + L-glutamine [extracellular] => H+ [cytoplasm] + L-glutamine [cytoplasm]. symport: H+, L-glutamine [e]=>[c], encoded by KLMA_80416.
- L-glutamine [cytoplasm] + H+ [extracellular] => H+ [cytoplasm] + L-glutamine [extracellular]. antiport: H+ vs L-glutamine [e]<=>[c], encoded by KLMA_20151.
- H+ [extracellular] + L-glutamine [extracellular] => H+ [cytoplasm] + L-glutamine [cytoplasm]. symport: H+, L-glutamine [e]=>[c], encoded by KLMA_30017.
- L-glutamine [cytoplasm] + H+ [extracellular] => H+ [cytoplasm] + L-glutamine [extracellular]. antiport: H+ vs L-glutamine [e]<=>[c], encoded by KLMA_40084.
- H+ [extracellular] + L-glutamine [extracellular] => H+ [cytoplasm] + L-glutamine [cytoplasm]. symport: H+, L-glutamine [e]=>[c], encoded by KLMA_60221.
- L-glutamine [cytoplasm] + H+ [extracellular] => H+ [cytoplasm] + L-glutamine [extracellular]. antiport: H+ vs L-glutamine [e]<=>[c], encoded by KLMA_50139.
- H+ [extracellular] + L-glutamine [extracellular] => H+ [cytoplasm] + L-glutamine [cytoplasm]. symport: H+, L-glutamine [e]=>[c], encoded by KLMA_50232.
- L-glutamine [cytoplasm] + H+ [extracellular] => H+ [cytoplasm] + L-glutamine [extracellular]. antiport: H+ vs L-glutamine [e]<=>[c], encoded by KLMA_40123.
- H+ [extracellular] + L-glutamine [extracellular] => H+ [cytoplasm] + L-glutamine [cytoplasm]. symport: H+, L-glutamine [e]=>[c], encoded by KLMA_30352.
- L-glutamine [cytoplasm] + H+ [extracellular] => H+ [cytoplasm] + L-glutamine [extracellular]. antiport: H+ vs L-glutamine [e]<=>[c], encoded by KLMA_60074.
- H+ [extracellular] + L-glutamine [extracellular] => H+ [cytoplasm] + L-glutamine [cytoplasm]. symport: H+, L-glutamine [e]=>[c], encoded by KLMA_50507.
- L-glutamine [cytoplasm] + H+ [extracellular] => H+ [cytoplasm] + L-glutamine [extracellular]. antiport: H+ vs L-glutamine [e]<=>[c], encoded by KLMA_10789.
- H+ [extracellular] + L-glutamine [extracellular] => H+ [cytoplasm] + L-glutamine [cytoplasm]. symport: H+, L-glutamine [e]=>[c], encoded by KLMA_10532.
- L-glutamine [cytoplasm] + H+ [extracellular] => H+ [cytoplasm] + L-glutamine [extracellular]. antiport: H+ vs L-glutamine [e]<=>[c], encoded by KLMA_10394.
- H+ [extracellular] + L-glutamine [extracellular] => H+ [cytoplasm] + L-glutamine [cytoplasm]. symport: H+, L-glutamine [e]=>[c], encoded by KLMA_10386.
- L-glutamine [cytoplasm] + H+ [extracellular] => H+ [cytoplasm] + L-glutamine [extracellular]. antiport: H+ vs L-glutamine [e]<=>[c], encoded by KLMA_10071.
- H+ [extracellular] + L-glutamine [extracellular] => H+ [cytoplasm] + L-glutamine [cytoplasm]. symport: H+, L-glutamine [e]=>[c], encoded by KLMA_70384.
- L-glutamine [cytoplasm] + H+ [extracellular] => H+ [cytoplasm] + L-glutamine [extracellular]. antiport: H+ vs L-glutamine [e]<=>[c], encoded by KLMA_80054.
- H+ [extracellular] + L-glutamine [extracellular] => H+ [cytoplasm] + L-glutamine [cytoplasm]. symport: H+, L-glutamine [e]=>[c], encoded by KLMA_20681.
- L-glutamine [cytoplasm] + H+ [extracellular] => H+ [cytoplasm] + L-glutamine [extracellular]. antiport: H+ vs L-glutamine [e]<=>[c], encoded by KLMA_80071.
- H+ [extracellular] + L-glutamine [extracellular] => H+ [cytoplasm] + L-glutamine [cytoplasm]. symport: H+, L-glutamine [e]=>[c], encoded by KLMA_80006.
- L-glutamine [cytoplasm] + H+ [extracellular] => H+ [cytoplasm] + L-glutamine [extracellular]. antiport: H+ vs L-glutamine [e]<=>[c], encoded by KLMA_10009.
- H+ [extracellular] + L-glutamine [extracellular] => H+ [cytoplasm] + L-glutamine [cytoplasm]. symport: H+, L-glutamine [e]=>[c], encoded by KLMA_80007.
- L-glutamine [cytoplasm] => L-glutamine [mitochondrion]. L-glutamine transporting into mitochondrion, no gene assigned.
- H+ [extracellular] + L-glutamine [extracellular] => H+ [cytoplasm] + L-glutamine [cytoplasm]. symport: H+, L-glutamine [e]=>[c], encoded by KLMA_60557.
- H+ [extracellular] + L-glutamine [extracellular] => H+ [cytoplasm] + L-glutamine [cytoplasm]. symport: H+, L-glutamine [e]=>[c], encoded by KLMA_10102.
- H+ [extracellular] + L-glutamine [extracellular] => H+ [cytoplasm] + L-glutamine [cytoplasm]. symport: H+, L-glutamine [e]=>[c], encoded by KLMA_70424.
- H+ [extracellular] + L-glutamine [extracellular] => H+ [cytoplasm] + L-glutamine [cytoplasm]. symport: H+, L-glutamine [e]=>[c], encoded by KLMA_80233.
- H+ [extracellular] + L-glutamine [extracellular] => H+ [cytoplasm] + L-glutamine [cytoplasm]. symport: H+, L-glutamine [e]=>[c], encoded by KLMA_70152.
- H+ [extracellular] + L-glutamine [extracellular] => H+ [cytoplasm] + L-glutamine [cytoplasm]. symport: H+, L-glutamine [e]=>[c], encoded by KLMA_80122.
- H+ [extracellular] + L-glutamine [extracellular] => H+ [cytoplasm] + L-glutamine [cytoplasm]. symport: H+, L-glutamine [e]=>[c], encoded by KLMA_40123.
- H+ [cytoplasm] + L-glutamine [extracellular] => L-glutamine [cytoplasm] + H+ [extracellular]. antiport: H+ vs L-glutamine [e]<=>[c], encoded by KLMA_30001.
- H+ [cytoplasm] + L-glutamine [extracellular] => L-glutamine [cytoplasm] + H+ [extracellular]. antiport: H+ vs L-glutamine [e]<=>[c], encoded by KLMA_50001.
- H+ [cytoplasm] + L-glutamine [extracellular] => L-glutamine [cytoplasm] + H+ [extracellular]. antiport: H+ vs L-glutamine [e]<=>[c], encoded by KLMA_60558.
- H+ [cytoplasm] + L-glutamine [extracellular] => L-glutamine [cytoplasm] + H+ [extracellular]. antiport: H+ vs L-glutamine [e]<=>[c], encoded by KLMA_70001.
- H+ [cytoplasm] + L-glutamine [extracellular] => L-glutamine [cytoplasm] + H+ [extracellular]. antiport: H+ vs L-glutamine [e]<=>[c], encoded by KLMA_20366.
- H+ [cytoplasm] + L-glutamine [extracellular] => L-glutamine [cytoplasm] + H+ [extracellular]. antiport: H+ vs L-glutamine [e]<=>[c], encoded by KLMA_30073.
- H+ [cytoplasm] + L-glutamine [extracellular] => L-glutamine [cytoplasm] + H+ [extracellular]. antiport: H+ vs L-glutamine [e]<=>[c], encoded by KLMA_80416.
- H+ [cytoplasm] + L-glutamine [extracellular] => L-glutamine [cytoplasm] + H+ [extracellular]. antiport: H+ vs L-glutamine [e]<=>[c], encoded by KLMA_50233.
- H+ [cytoplasm] + L-glutamine [extracellular] => L-glutamine [cytoplasm] + H+ [extracellular]. antiport: H+ vs L-glutamine [e]<=>[c], encoded by KLMA_50232.
- H+ [cytoplasm] + L-glutamine [extracellular] => L-glutamine [cytoplasm] + H+ [extracellular]. antiport: H+ vs L-glutamine [e]<=>[c], encoded by KLMA_10532.
- H+ [cytoplasm] + L-glutamine [extracellular] => L-glutamine [cytoplasm] + H+ [extracellular]. antiport: H+ vs L-glutamine [e]<=>[c], encoded by KLMA_80174.
- H+ [cytoplasm] + L-glutamine [extracellular] => L-glutamine [cytoplasm] + H+ [extracellular]. antiport: H+ vs L-glutamine [e]<=>[c], encoded by KLMA_40096.